Exchange and demand reactions in an organism or community that the file does not name
Subsystem of SRR9274896.asm1 (Gibbons-Lab/2021_microbiome_course_data), a genome-scale metabolic model of an organism or community that the file does not name. It holds 271 reactions.

Boundary reactions, cytosol, leaves the system: 2-Octaprenyl-6-hydroxyphenol; P-Cresol; 4-Hydroxy-benzyl alcohol; S-Adenosyl-4-methylthio-2-oxobutanoate; Lipoate (protein bound); Siroheme.
Boundary reactions, extracellular space, both ways: (S)-Propane-1,2-diol; 2,5-diketo-D-gluconate; 2-Aminoethylphosphonate; 2-Dehydro-D-gluconate; N 2 methyl 3 5 dinitrophenyl 4 methyl 3 5 dinitroaniline; 2 methyl butanoic acid; 2 methylpropanoic acid; 2-Phosphoglycolate; N N bis 3 5 dinitrotolyl amine; 3 AMP; 3 CMP; Guanosine 3 phosphate; 3 methylbutanoic acid; 3 UMP; 4-Aminobutanoate; 4-Aminobutanal; 4-Amino-5-hydroxymethyl-2-methylpyrimidine; 4-Hydroxyphenylacetate; Trans 4 Hydroxy L proline; 4 Oxopentanoate; 5-Aminopentanoate; 5-Dehydro-D-gluconate; 5'-deoxyribose; 5-Methylthio-D-ribose; L-alanine-D-glutamate-meso-2,6-diaminoheptanedioate; L-alanine-D-glutamate; L-alanine-L-glutamate; Alpha L Arabinan; L-Cysteate; 3 hydroxyheptanoic acid; 3 Hydroxy 7 phenylheptanoic acid; 3 Hydroxy 6 phenylhexanoic acid; 3 Hydroxy 8 phenyloctanoic acid; 3 Hydroxy 5 phenylpentanoic acic; Acetaldehyde; N-Acetyl-D-glucosamine; R Acetoin; Adenine; Ala L asp L; Ala L glu L; Ala-L-Thr-L; D-Alanine; L-Alanine; Ala-Gln; Ala-His; Ala-Leu; D-Alanyl-D-alanine; L-alanylglycine; Alginate 5 units of D mannuronate completelly acetylated; L-Arabinose; Alpha-L-Arabinan (3 subunits); L-Arginine; L-Asparagine; L-Aspartate; Biotin; Benzoate; Calcium; L-Carnosine; Cellobiose; Cys Gly; Choline; Choline sulfate; Citrate; Chloride; Carboxymycobactin T (R=8 carbon, final carbon is carboxyl group); CMP; CO2; Carbon monoxide; Coenzyme A; Co2+; L-Carnitine; Cytosine; Copper; Hydrogen cyanide; L-Cysteine; 2,3-dihydroxybenzoate; DAMP; Decanoate (n-C10:0); DCMP; DGMP; DIMP C10H12N4O7P; Deoxyribose; DTMP; DUMP; 1-deoxy-D-xylulose; Enterochelin; Formaldehyde; Fe2+; Iron (Fe3+); Fe(III)dicitrate; 2-3-dihydroxybenzoylserine trimer-Fe-III; Ferrypyoverdine P putida KT2440 specific; Fe-enterobactin; Folate; D-Fructose; L-Fucose; Fumarate; Sn-Glycero-3-phosphocholine; Glycerophosphoglycerol; Glycerophosphoserine; Beta D-Galactose; D-Galactose; D-Galactarate; D-Galactonate; D Galactarate; Galactomannan(n=4 repeat units mannose, alpha-1,4 man); Galactomannan(n=6 repeat units mannose, alpha-1,4 man); Galactitol; D-Galacturonate; Glycolaldehyde; D-Glucose; Glucomannan (n=4 repeat units, glc beta-1,4 man); Glucomannan (n=6 repeat units, glc beta-1,4 man); D-Gluconate; D-Glucuronate; L-Glutamine; L-Glutamate; Beta-1,3/1,4-glucan (Barley, n=4, Glc beta1->3,4 Glc); Beta-1,3/1,4-glucan (Barley, n=6, Glc beta1->3,4 Glc); Gly asn L; Gly asp L; Gly-Cys; Glycine; Gly-Gln; Gly glu L; Gly-Leu; Gly-Met; Gly-Phe; Gly pro L C7H12N2O3; Gly-Tyr; D-Glyceraldehyde; Glycine betaine; Glycerol 2-phosphate; Glycerol 3-phosphate; Glycerol; Glycolate; Glycine-glycine-glutamine tripeptide; Oxidized glutathione; Reduced glutathione; Guanine; Hydrogen; Hydrogen peroxide; H2O; Hydrogen sulfide; H+; Hydroxylamine; Bicarbonate; L-Histidine; Heptanoate; Hexanoate (n-C6:0).
Boundary reactions, extracellular space, both ways: Isobutanol; L-Isoleucine; Indole; Myo-Inositol; Iron bound extracellular staphyloferrin A; Iron bound extracellular staphyloferrin B; Potassium; D-Lactate; L-Lactate; Lactose; L-Leucine; Lipoate; Laminaribiose; L-Lysine; Lysine-glutamine-glycine tripeptide; L-Lyxose; M-Xylene; D-Malate; L-Malate; Maltose; Maltohexaose; D-Mannose; Mannotetraose; Met L ala L C8H16N2O3S; D-Methionine; L-Methionine; 1-O-methyl-Beta-D-glucuronate; L methionine R oxide; L Methionine S oxide; Magnesium; Manganese; Molybdate; Methanesulfonate; Nitrogen; Ammonium; Nitrite; Nitrate; Nitric oxide; O2; Octadecenoate (n-C18:1); Octanoate (n-C8:0); Oxalate; P-methyltoluene; Phenylacetaldehyde; Phenylethyl alcohol; Phenethylamine; L-Phenylalanine; 7 Phenylheptanoic acid; 6 Phenylhexanoic acid; Protoheme; 8 Phenyloctanoic acid; 5 phenylvaleric acid; Phosphate; Pimelate; (R)-Pantothenate; Propanoyl phosphate; Diphosphate; 1-Propanol; L-Proline; L-Prolinylglycine; O-Phospho-L-serine; Pentanoate; Putrescine; Pyoverdine P putida specific; Alpha-D-Ribose 5-phosphate; Raffinose; D-Ribose; Riboflavin C17H20N4O6; L-Rhamnose; Sulfur; Salicylate; Salmochelin-S4; Salmochelin-S4-Fe-III; D-Sorbitol; Selenate; D-Serine; L-Serine; Serine-glutamine-glycine tripeptide; Siroheme; Selenite; Sulfite; Sulfate; Spermidine; Staphyloferrin A; Staphyloferrin B; Succinate; Sucrose; D-tartrate; Taurine; Thiocyanate; Thiamin; L-Threonine; L-Threonine O-3-phosphate; Thymine; 2 4 6 Trinitrotoluene; Toluene; Trehalose; L-Tryptophan; Thiosulfate; L-Tyrosine; Undecaprenyl diphosphate; Undecaprenyl phosphate; UDPglucose; Uracil; Urate; Urea; L-Valine; Xanthine; Xanthosine 5'-phosphate; Xylotriose; D-Xylose; Xylan (4 backbone units, 1 glcur side chain); Xylan (8 backbone units, 2 glcur side chain); Xylobiose; Zinc.